One subsystem of SRR9220275.asm1 (Gibbons-Lab/2021_microbiome_course_data), a genome-scale metabolic model of an organism or community that the file does not name: 4 reactions and 3 genes.
The model file names no subsystems; reactions are grouped by the subsystem or pathway that their identifiers have in BiGG, VMH, KEGG or MetaCyc, so a group may be only a fragment of its pathway.

reaction | equation | compartment | EC | gene rule | PMID
Malic enzyme (NAD) | L-Malate + NAD+ -> CO2 + NADH + Pyruvate | cytosol | 1.1.1.38, 1.1.1.39 | k141_26_43 | -
Malic enzyme (NADP) | L-Malate + NADP+ -> CO2 + NADPH + Pyruvate | cytosol | 1.1.1.40 | k141_26_43 or k141_26_95 | -
Inorganic diphosphatase | H2O + Diphosphate -> H+ + 2 Phosphate | cytosol | 3.6.1.1 | k141_69_19 | -
Inorganic triphosphatase | H2O + Inorganic triphosphate -> H+ + Phosphate + Diphosphate | cytosol | 3.6.1.25 | k141_69_19 | -

Genes: k141_26_43, k141_26_95, k141_69_19

Subsystem: Anaplerotic Reactions